filtered-Reactions.tbl (DriesClose/Validation-PaRMMoSaHN): starch degradation III
Organism: an organism or community that the file does not name
4 reactions and 3 genes.

1. 1,4-alpha-D-Glucan:orthophosphate alpha-D-glucosyltransferase, EC 2.4.1.1
   Phosphate + Starch → Glucose-1-phosphate + Amylose  (cytosol)
   Genes: MAHDIM_04265

2. glycogen phosphorylase, EC 2.4.1.1
   Phosphate + branching glycogen ⇌ Glucose-1-phosphate + glycogen(n-1)branch  (cytosol)
   Genes: MAHDIM_04265

3. Cyclomaltodextrin dextrin-hydrolase (decyclizing), EC 3.2.1.54, 3.2.1.12, 3.2.1.13
   H2O + Cyclomaltodextrin ⇌ Maltodextrin  (cytosol)
   Genes: MAHDIM_04270 or MAHDIM_09470

4. R06185, EC 2.4.1.1
   Phosphate + Dextrin → Glucose-1-phosphate + Amylose  (cytosol)
   Genes: MAHDIM_04265